Pathway: Fatty acid degradation - Sphingobacterium sp. R2
KEGG pathway sprz00071
Organism: Sphingobacterium sp. R2 (Prokaryotes > Bacteria > Bacteroidota > Sphingobacterium)
Derived from the reference map by orthology, which does not show that the pathway is active here.
Only part of this genome's gene assignments is listed here.
Class: Metabolism > Lipid metabolism

[Reactions]
* Glutaryl-CoA => Crotonoyl-CoA. Glutaryl-CoA + FAD <=> FADH2 + Crotonoyl-CoA + CO2 (R02487, EC 1.3.8.6). Catalysed by glutaryl-CoA dehydrogenase: VXM68_01365.
